Lachnobacterium_bovis_NK4B19_[LacbovNK4B19_FD]-draft (thh32/MiMiC2): UDP-N-acetylmuramoyl-pentapeptide biosynthesis I (meso-diaminopimelate containing)
Organism: Lachnobacterium bovis NK4B19
7 reactions and 6 genes.

1. Phosphoenolpyruvate:UDP-N-acetyl-D-glucosamine 1-carboxyvinyl-transferase (rxn00461_c0), EC 2.5.1.7
   Phosphoenolpyruvate + UDP-N-acetylglucosamine => Phosphate + UDP-N-acetylglucosamine enolpyruvate  (cytosol)
   Genes: scaffold00021_28610_27363

2. UDP-N-acetylmuramate:NADP+ oxidoreductase (rxn02284_c0), EC 1.3.1.98, 1.1.1.158
   H+ + NADH + UDP-N-acetylglucosamine enolpyruvate => NAD + UDP-MurNAc  (cytosol)
   Genes: scaffold00037_4031_3180

3. UDP-N-acetylmuramate:L-alanine ligase (ADP-forming) (rxn02286_c0), EC 6.3.2.8
   ATP + L-Alanine + UDP-MurNAc => Phosphate + H+ + ADP + UDP-N-acetylmuramoyl-L-alanine  (cytosol)
   Genes: scaffold00021_37764_39098

4. UDP-N-acetylmuramoyl-L-alanine:D-glutamate ligase(ADP-forming) (rxn02008_c0), EC 6.3.2.9
   ATP + D-Glutamate + UDP-N-acetylmuramoyl-L-alanine => Phosphate + H+ + ADP + UDP-N-acetylmuramoyl-L-alanyl-D-glutamate  (cytosol)
   Genes: scaffold00005_85118_86476

5. UDP-N-acetylmuramoyl-L-alanyl-D-glutamate:(L)-meso-2,6-diaminoheptanedioate gamma-ligase (ADP-forming) (rxn02011_c0), EC 6.3.2.13
   ATP + meso-2,6-Diaminopimelate + UDP-N-acetylmuramoyl-L-alanyl-D-glutamate => Phosphate + H+ + ADP + UDP-N-acetylmuramoyl-L-alanyl-D-gamma-glutamyl-meso-2-6-diaminopimelate  (cytosol)
   Genes: scaffold00001_70786_69320

6. UDP-N-acetylmuramate:NADP+ oxidoreductase (rxn02285_c0), EC 1.3.1.98, 1.1.1.158
   H+ + UDP-N-acetylglucosamine enolpyruvate + NADPH => NADP + UDP-MurNAc  (cytosol)
   Genes: scaffold00037_4031_3180

7. D-AlanineD-Alanine ligase (ADP-forming) (rxn00851_c0), EC 6.3.2.4
   ATP + 2 D-Alanine => Phosphate + H+ + ADP + Ala-Ala  (cytosol)
   Genes: scaffold00055_6095_5055